One subsystem of ATLASmodel_new (apachecolab/GEM-Generation-Pipeline), a genome-scale metabolic model of an organism or community that the file does not name: 32 reactions.
The model file names no subsystems; reactions are grouped by the subsystem or pathway that their identifiers have in BiGG, VMH, KEGG or MetaCyc, so a group may be only a fragment of its pathway.

1. R60395
   ATP + L-Sorbose <=> ADP + D-Fructose 6-phosphate
   KEGG R02927

2. R128788
   H2O + Isomaltotriose <=> D-Glucose + Isomaltose
   KEGG R05549

3. R128726
   H2O + Raffinose <=> D-Fructose + Isomaltose
   KEGG R02410

4. R128716
   H2O + Sucrose <=> D-Glucose + D-Fructose
   KEGG R00801

5. R42401
   UDP-glucose + D-Glucose <=> UDP + Cellobiose
   KEGG R00503

6. R60012
   ATP + D-Glucose <=> ADP + D-Glucose 1-phosphate
   KEGG R01092

7. R128727
   H2O + Raffinose <=> D-Glucose + Sucrose
   KEGG R01103

8. R128743
   H2O + alpha-D-Galactosyl-(1->3)-1D-myo-inositol <=> D-Glucose + myo-Inositol
   KEGG R01194

9. R42422
   UDP-glucose + myo-Inositol <=> UDP + alpha-D-Galactosyl-(1->3)-1D-myo-inositol
   KEGG R01192

10. R70219
   Sucrose + alpha-D-Galactosyl-(1->3)-1D-myo-inositol <=> myo-Inositol + Raffinose
   KEGG R02411

11. R90859
   Raffinose + alpha-D-Galactosyl-(1->3)-1D-myo-inositol <=> myo-Inositol + Stachyose
   KEGG R03418

12. R128758
   H2O + Stachyose <=> D-Glucose + Raffinose
   KEGG R03634

13. R128951
   H2O + Melibiitol <=> D-Glucose + Mannitol
   KEGG R02926

14. R128952
   H2O + 3-beta-D-Galactosyl-sn-glycerol <=> D-Glucose + Glycerol
   KEGG R01104

15. R137542
   NADPH + H+ + D-Galactose <=> NADP+|NADP|Nicotinamideadenine dinucleotide phosphate|beta-Nicotinamideadenine dinucleotide phosphate|TPN|Triphosphopyridinenucleotide| + Galactitol
   KEGG R01095

16. R1494
   NADH|DPNH|Reducednicotinamide adenine dinucleotide| + H+ + D-Galactose <=> NAD+|NAD|Nicotinamideadenine dinucleotide|DPN|Diphosphopyridinenucleotide|Nadide| + Galactitol
   KEGG R01093

17. R1495
   NAD+|NAD|Nicotinamideadenine dinucleotide|DPN|Diphosphopyridinenucleotide|Nadide| + Galactitol <=> NADH|DPNH|Reducednicotinamide adenine dinucleotide| + H+ + D-Tagatose
   KEGG R02928

18. R137419
   NAD+|NAD|Nicotinamideadenine dinucleotide|DPN|Diphosphopyridinenucleotide|Nadide| + D-Galactose <=> NADH|DPNH|Reducednicotinamide adenine dinucleotide| + H+ + D-Galactono-1,5-lactone
   KEGG R08544

19. R137484
   NADP+|NADP|Nicotinamideadenine dinucleotide phosphate|beta-Nicotinamideadenine dinucleotide phosphate|TPN|Triphosphopyridinenucleotide| + D-Galactose <=> NADPH + H+ + D-Galactono-1,5-lactone
   KEGG R01096

20. R137726
   H2O + D-Galactono-1,5-lactone <=> D-Galactonate
   KEGG R10604

21. R137730
   H2O + D-Galactono-1,4-lactone <=> D-Galactonate
   KEGG R03034

22. R137830
   D-Galactonate <=> H2O + 2-Dehydro-3-deoxy-D-galactonate
   KEGG R03033

23. R137685
   ATP + 2-Dehydro-3-deoxy-D-galactonate <=> ADP + 2-Dehydro-3-deoxy-6-phospho-D-galactonate
   KEGG R03387

24. R131955
   2-Dehydro-3-deoxy-6-phospho-D-galactonate <=> Pyruvate + D-Glyceraldehyde 3-phosphate
   KEGG R01064

25. R137815
   D-Tagatose 1,6-bisphosphate <=> Glycerone phosphate + D-Glyceraldehyde 3-phosphate
   KEGG R01069

26. R137801
   2-Dehydro-3-deoxy-D-galactonate <=> Pyruvate + D-Glyceraldehyde
   KEGG R10616

27. R137529
   NAD+|NAD|Nicotinamideadenine dinucleotide|DPN|Diphosphopyridinenucleotide|Nadide| + Galactitol 1-phosphate <=> NADH|DPNH|Reducednicotinamide adenine dinucleotide| + H+ + D-Tagatose 6-phosphate
   KEGG R05571

28. R137677
   ATP + D-Tagatose 6-phosphate <=> ADP + D-Tagatose 1,6-bisphosphate
   KEGG R03236

29. R137855
   D-Galactose 6-phosphate <=> D-Tagatose 6-phosphate
   KEGG R03240

30. R137708
   UTP + alpha-D-Galactose 1-phosphate <=> Diphosphate + UDP-alpha-D-galactose
   KEGG R00502

31. R137774
   H2O + Lactose 6-phosphate <=> beta-D-Glucose + D-Galactose 6-phosphate
   KEGG R03256

32. R137788
   H2O + N-Acetyl-D-galactosamine 6-phosphate <=> Acetate + D-Galactosamine 6-phosphate
   KEGG R05168

Subsystem: Galactose metabolism